Pyruvate metabolism in an organism or community that the file does not name
Subsystem of NT5076 (franciscozorrilla/melanie_screen_GEMs), a genome-scale metabolic model of an organism or community that the file does not name. It holds 9 reactions and 14 genes.
The model file names no subsystems; reactions are grouped by the subsystem or pathway that their identifiers have in BiGG, VMH, KEGG or MetaCyc, so a group may be only a fragment of its pathway.

- Acetate + ATP ⇌ Acetyl phosphate + ADP in the cytosol. Acetate kinase (EC 2.7.2.15), encoded by NZ_AAXA02000013_1_49.
- Acetyl-CoA + Phosphate ⇌ Acetyl phosphate + CoA in the cytosol. Phosphotransacetylase (EC 2.3.1.8), encoded by NZ_AAXA02000013_1_48.
- Ethanol + NAD+ ⇌ Acetaldehyde + H+ + NADH in the cytosol. Alcohol dehydrogenase (ethanol) (EC 1.1.1.71), encoded by NZ_AAXA02000012_1_92.
- Acetaldehyde + CoA + NAD+ ⇌ Acetyl-CoA + H+ + NADH in the cytosol. Acetaldehyde dehydrogenase (acetylating) (EC 1.2.1.10), encoded by NZ_AAXA02000010_1_36 or NZ_AAXA02000012_1_92.
- Reduced glutathione + D-Lactaldehyde + NAD+ ⇌ H+ + (R)-S-Lactoylglutathione + NADH in the cytosol. D-Lactaldehyde NAD+ oxidoreductase (glutathione-formylating), no gene assigned.
- D-Lactate + NAD+ ⇌ H+ + NADH + Pyruvate in the cytosol. D-lactate dehydrogenase (EC 1.1.1.28), encoded by NZ_AAXA02000007_1_84.
- CoA + Pyruvate → Acetyl-CoA + Formate in the cytosol. Pyruvate formate lyase (EC 2.3.1.54), encoded by NZ_AAXA02000003_1_45 or NZ_AAXA02000011_1_84 or NZ_AAXA02000013_1_88 or NZ_AAXA02000013_1_89 or (NZ_AAXA02000011_1_83 and NZ_AAXA02000011_1_84) or (NZ_AAXA02000013_1_88 and NZ_AAXA02000013_1_89).
- ATP [cytosol] + H2O [cytosol] + Sodium [cytosol] → ADP [cytosol] + H+ [cytosol] + Phosphate [cytosol] + Sodium [extracellular space]. Sodium transport out via ABC system (EC 3.6.3.15, 3.6.3.7), encoded by NZ_AAXA02000015_1_504.
- H+ + Oxaloacetate → CO2 + Pyruvate in the cytosol. Oxaloacetate decarboxylase (EC 4.1.1.3), encoded by NZ_AAXA02000012_1_94 or NZ_AAXA02000013_1_209 or (NZ_AAXA02000013_1_209 and NZ_AAXA02000013_1_210).

Genes: NZ_AAXA02000010_1_36, NZ_AAXA02000012_1_92, NZ_AAXA02000013_1_49, NZ_AAXA02000007_1_84, NZ_AAXA02000015_1_504, NZ_AAXA02000012_1_94, NZ_AAXA02000013_1_209, NZ_AAXA02000013_1_210, NZ_AAXA02000003_1_45, NZ_AAXA02000011_1_84, NZ_AAXA02000013_1_88, NZ_AAXA02000013_1_89, NZ_AAXA02000011_1_83, NZ_AAXA02000013_1_48